One subsystem of The Consensus Genome-Scale Metabolic Model of Yeast (hongzhonglu/digital_cell_course), a genome-scale metabolic model of Saccharomyces cerevisiae S288C: 7 reactions and 6 genes.

- D-mannose 1-phosphate + GTP + H+ → diphosphate + GDP-alpha-D-mannose in the cytoplasm. mannose-1-phosphate guanylyltransferase (EC 2.7.7.13), encoded by PSA1.
- D-mannose 1-phosphate ⇌ D-mannose 6-phosphate in the cytoplasm. phosphomannomutase (EC 5.4.2.8), encoded by SEC53.
- D-mannose 6-phosphate ⇌ D-fructose 6-phosphate in the cytoplasm. mannose-6-phosphate isomerase (EC 5.3.1.8), encoded by PMI40. alternative MetaNetX ID MNXR124423 (PR #220)
- ATP + D-fructose 6-phosphate → ADP + beta-D-fructose 2,6-bisphosphate + H+ in the cytoplasm. 6-phosphofructo-2-kinase (EC 2.7.1.105), encoded by PFK26 or PFK27.
- ATP + D-fructose 1-phosphate → ADP + D-fructose 1,6-bisphosphate + H+ in the cytoplasm. fructose-1-phosphate kinase, no gene assigned.
- H2O + 2-O-(6-phospho-alpha-D-mannosyl)-D-glycerate → D-mannose 6-phosphate + D-Glycerate in the vacuole. 2-O-(6-phospho-alpha-D-mannosyl)-D-glycerate 6-phosphomannohydrolase (EC 3.2.1.24), encoded by AMS1. added after new annotation (PR #142) | KEGG ID curated (PR #220)
- H2O + alpha-D-mannoside → alpha-D-mannopyranose + non glycosylated sugar acceptor in the vacuole. Alpha-mannosidase (EC 3.2.1.24) (Alpha-D-mannoside mannohydrolase), encoded by AMS1. added after new annotation (PR #142)

Genes: PFK26, PFK27, PSA1, PMI40, SEC53, AMS1

Subsystem: Fructose and mannose metabolism